One subsystem of 1496.3130.PATRIC.KEGGprot.bhi (csbl/cdifficile_diet_interactions), a genome-scale metabolic model of an organism or community that the file does not name: 9 reactions and 25 genes.
The model file names no subsystems; reactions are grouped by the subsystem or pathway that their identifiers have in BiGG, VMH, KEGG or MetaCyc, so a group may be only a fragment of its pathway.
Identifiers like pdc:CDIF630_01141 are KEGG genes, often of other species, which seem to stand in for this genome's matching genes.

reaction | equation | compartment | EC | gene rule | PMID
'malic' enzyme | NAD + L-Malate ⇌ NADH + CO2 + Pyruvate | cytosol | 1.1.1.38, 1.1.1.39 | pdc:CDIF630_01141 | -
Pyruvate Formate Lyase | CoA + Pyruvate ⇌ Acetyl-CoA + Formate | cytosol | 2.3.1.54 | cazo:G3A45_10220 or cdf:CD630_07590 or pca:Pcar_1397 or ctae:BGI42_07810 | -
Ppdk | ATP + Phosphate + Pyruvate → PPi + AMP + Phosphoenolpyruvate + 2 H+ | cytosol | 2.7.9.1 | cdc:CD196_2254 | -
NTP:pyruvate O2-phosphotransferase | NTP + Pyruvate ⇌ NDP + Phosphoenolpyruvate + H+ | cytosol | 2.7.1.40 | cdf:CD630_33940 | -
D-Lactate Dehydrogenase | NAD + D-Lactate ⇌ NADH + Pyruvate + H+ | cytosol | 1.1.1.28 | cdf:CD630_03940 | -
ATP:pyruvate, water phosphotransferase | H2O + ATP + Pyruvate → Phosphate + AMP + Phosphoenolpyruvate + 3 H+ | cytosol | 2.7.9.2 | bsu:BSU35190 | -
Glyoxalase Ii | (R)-S-Lactoylglutathione + H2O ⇌ GSH + D-Lactate + H+ | cytosol | 3.1.2.6 | ckl:CKL_3322 or hals:D7D81_11320 or cdf:CD630_27420 or mett:CIT01_07950 or paej:H70737_11670 or roc:HF520_14930 or aaq:AOC05_04190 or cck:Ccar_10345 or asul:DFR86_10350 or cno:NT01CX_1846 or haxi:HAALTHF_35130n | -
(R)-S-Lactoylglutathione methylglyoxal-lyase (isomerizing) | (R)-S-Lactoylglutathione ⇌ 2-Oxopropanal + GSH | cytosol | 4.4.1.5 | cdf:CD630_11340 or pdu:PDUR_27595 or efc:EFAU004_01644 or pdc:CDIF630_03933 | -
Lactate Racemase | L-Lactate ⇌ D-Lactate | cytosol | 5.1.2.1 | cdf:CD630_11700 | -

Genes: cazo:G3A45_10220, cdf:CD630_07590, pca:Pcar_1397, ctae:BGI42_07810, cdc:CD196_2254, pdc:CDIF630_01141, ckl:CKL_3322, hals:D7D81_11320, cdf:CD630_27420, mett:CIT01_07950, paej:H70737_11670, roc:HF520_14930, aaq:AOC05_04190, cck:Ccar_10345, asul:DFR86_10350, cno:NT01CX_1846, haxi:HAALTHF_35130n, cdf:CD630_11340, pdu:PDUR_27595, efc:EFAU004_01644, pdc:CDIF630_03933, cdf:CD630_33940, cdf:CD630_03940, bsu:BSU35190, cdf:CD630_11700

Subsystem: Pyruvate metabolism